Folate Metabolism in an organism or community that the file does not name
Subsystem of SRR9275004.asm1 (Gibbons-Lab/2021_microbiome_course_data), a genome-scale metabolic model of an organism or community that the file does not name. It holds 13 reactions and 13 genes.
The model file names no subsystems; reactions are grouped by the subsystem or pathway that their identifiers have in BiGG, VMH, KEGG or MetaCyc, so a group may be only a fragment of its pathway.

- Folate + Nicotinamide adenine dinucleotide phosphate - reduced + H+ -> 7,8-Dihydrofolate + Nicotinamide adenine dinucleotide phosphate in the cytosol. Folate reductase (EC 1.5.1.3), encoded by k141_71_70.
- ATP + Formate + 5,6,7,8-Tetrahydrofolate -> 10-Formyltetrahydrofolate + ADP + Phosphate in the cytosol. Formate-tetrahydrofolate ligase (EC 6.3.4.3), encoded by k141_28_37 or k141_33_127.
- H2O + 5,10-Methenyltetrahydrofolate <-> 10-Formyltetrahydrofolate + H+ in the cytosol. Methenyltetrahydrofolate cyclohydrolase (EC 1.5.1.15, 3.5.4.9), encoded by k141_28_37 or k141_33_127.
- Glycolaldehyde + H2O + Nicotinamide adenine dinucleotide -> Glycolate + 2 H+ + Nicotinamide adenine dinucleotide - reduced in the cytosol. Glycolaldehyde dehydrogenase (EC 1.2.1.21), encoded by k141_28_168.
- Glycine + Nicotinamide adenine dinucleotide + 5,6,7,8-Tetrahydrofolate -> CO2 + 5,10-Methylenetetrahydrofolate + Nicotinamide adenine dinucleotide - reduced + Ammonium in the cytosol. Glycine Cleavage System (EC 1.4.4.2, 1.8.1.4, 2.1.2.10), encoded by k141_28_116 or (k141_28_116 and k141_70_17) or (k141_70_17 and k141_71_108).
- 5,10-Methylenetetrahydrofolate + Nicotinamide adenine dinucleotide phosphate <-> 5,10-Methenyltetrahydrofolate + Nicotinamide adenine dinucleotide phosphate - reduced in the cytosol. Methylenetetrahydrofolate dehydrogenase (NADP) (EC 1.5.1.5), encoded by k141_28_37 or k141_33_127.
- H2O + 5,10-Methenyltetrahydrofolate -> 10-Formyltetrahydrofolate + H+ in the cytosol. Methenyltetrahydrofolate cyclohydrolase (EC 1.5.1.15, 3.5.4.9), encoded by k141_28_37.
- H2O + 5,10-Methenyltetrahydrofolate -> 5-Formyltetrahydrofolate + H+ in the cytosol. Tetrahydrofolate aminomethyltransferase (EC 2.1.2.10), encoded by k141_28_75.
- 5-Formyltetrahydrofolate + ATP -> ADP + 5,10-Methenyltetrahydrofolate + Phosphate in the cytosol. 5 formethyltetrahydrofolate cyclo ligase (EC 6.3.3.2), encoded by k141_71_182.
- 5,10-Methylenetetrahydrofolate + Nicotinamide adenine dinucleotide -> 5,10-Methenyltetrahydrofolate + Nicotinamide adenine dinucleotide - reduced in the cytosol. Methylenetetrahydrofolate dehydrogenase  NAD (EC 1.5.1.15), encoded by k141_28_37.
- 2 H+ + 5,10-Methylenetetrahydrofolate + Nicotinamide adenine dinucleotide phosphate - reduced -> 5-Methyltetrahydrofolate + Nicotinamide adenine dinucleotide phosphate in the cytosol. 5 10 methylenetetrahydrofolatereductase  NADPH (EC 1.5.1.20), encoded by k141_14_16.
- 2 Amino 4 hydroxy 6 hydroxymethyl 7 8 dihydropteridine + ATP -> 2 Amino 4 hydroxy 6 hydroxymethyl 7 8 dihydropteridine diphosphate + AMP + H+ in the cytosol. 2-amino-4-hydroxy-6-hydroxymethyldihydropteridine diphosphokinase, encoded by k141_71_50 or k141_71_52.
- 2 Amino 4 hydroxy 6 hydroxymethyl 7 8 dihydropteridine diphosphate + 4-Aminobenzoate -> Dihydropteroate + Diphosphate in the cytosol. Dihydropteroate synthase (EC 2.5.1.15), encoded by k141_71_51.

Genes: k141_71_51, k141_71_70, k141_71_182, k141_28_37, k141_33_127, k141_28_168, k141_28_116, k141_70_17, k141_71_108, k141_71_50, k141_71_52, k141_14_16, k141_28_75